Carbon fixation pathways in prokaryotes in Streptococcus pneumoniae (strain Taiwan19F-14)
Subsystem of Path2Models BMID000000141024, a genome-scale metabolic model of Streptococcus pneumoniae (strain Taiwan19F-14). It holds 15 reactions and 26 genes.
The model assigns no subsystems; reactions are grouped by the KEGG pathway of their KEGG reaction, so a group may be only a fragment of its pathway. Arrows are two-way because the pipeline did not curate directions.

reaction | equation | compartment | EC | gene rule | PMID
acetyl-CoA:phosphate acetyltransferase | CoA + acetyl phosphate(2-) ⇌ acetyl-CoA(4-) + phosphate | intracellular | 2.3.1.8 | SPT_1145 or MetaCyc_GI07_1115_MONOMER | -
Acetyl-CoA:carbon-dioxide ligase (ADP-forming) | H(+) + malonyl-CoA(5-) + ADP + phosphate ⇌ acetyl-CoA(4-) + ATP + bicarbonate | intracellular | 6.4.1.2 | SPT_0460 or SPT_0462 or SPT_0463 or SPT_0464 | -
pyruvate:ferredoxin 2-oxidoreductase (CoA-acetylating) | H(+) + CO(2) + reduced ferredoxin + acetyl-CoA(4-) ⇌ CoA + oxidized ferredoxin + pyruvate | intracellular | 1.2.7.-, 1.2.7.1 | SPT_0299 or SPT_0498 or SPT_1187 or SPT_1188 or SPT_1189 or SPT_1190 | -
2-oxoglutarate:ferredoxin oxidoreductase (decarboxylating) | 2 H(+) + CO(2) + 2 reduced ferredoxin + succinyl-CoA(5-) ⇌ CoA + 2 oxidized ferredoxin + 2-oxoglutarate | intracellular | 1.2.7.3 | SPT_1187 | -
ATP:pyruvate,water phosphotransferase | H2O + pyruvate + ATP ⇌ 2 H(+) + AMP + phosphoenolpyruvate + phosphate | intracellular | 2.7.9.2 | SPT_1302 | -
phosphate:oxaloacetate carboxy-lyase (adding phosphate;phosphoenolpyruvate-forming) | H(+) + oxaloacetate + phosphate ⇌ CO(2) + H2O + phosphoenolpyruvate | intracellular | 4.1.1.31 | SPT_1111 | -
ATP:acetate phosphotransferase | acetyl phosphate(2-) + ADP ⇌ acetate + ATP | intracellular | 2.7.2.1, 2.7.2.15 | SPT_2039 or MetaCyc_GI07_1985_MONOMER | -
5-methyltetrahydrofolate:NAD+ oxidoreductase | H(+) + NADH(2-) + (6R)-5,10-methylenetetrahydrofolate ⇌ 5-methyltetrahydrofolate(2-) + NAD(+) | intracellular | 1.5.1.20 | SPT_0616 or MetaCyc_GI07_607_MONOMER | -
(S)-malate:NAD+ oxidoreductase | H(+) + NADH(2-) + oxaloacetate ⇌ NAD(+) + (S)-malate | intracellular | 1.1.1.299, 1.1.1.37, 1.1.1.38 | MetaCyc_GI07_984_MONOMER | -
(S)-malate hydro-lyase (fumarate-forming) | H2O + fumarate(2-) ⇌ (S)-malate | intracellular | 4.2.1.2 | - | -
5,10-methylenetetrahydrofolate:NADP+ oxidoreductase | (6R)-5,10-methylenetetrahydrofolate + NADP(+) ⇌ (6R)-5,10-methenyltetrahydrofolate + NADPH | intracellular | 1.5.1.5 | SPT_1376 or MetaCyc_GI07_1341_MONOMER | -
5,10-Methenyltetrahydrofolate 5-hydrolase (decyclizing) | H2O + (6R)-5,10-methenyltetrahydrofolate ⇌ H(+) + 10-formyltetrahydrofolate(2-) | intracellular | 3.5.4.9, 6.3.4.3 | SPT_1376 or MetaCyc_GI07_1341_MONOMER | -
Formate:tetrahydrofolate ligase (ADP-forming) | ATP + formate + (6S)-5,6,7,8-tetrahydrofolate ⇌ 10-formyltetrahydrofolate(2-) + ADP + phosphate | intracellular | 3.5.4.9, 6.3.4.3 | SPT_0999 or SPT_0087 or SPT_0089 or MetaCyc_GI07_975_MONOMER | -
(S)-3-Hydroxybutanoyl-CoA hydro-lyase | H2O + crotonoyl-CoA(4-) ⇌ (S)-3-hydroxybutanoyl-CoA(4-) | intracellular | 4.2.1.-, 4.2.1.116, 4.2.1.17, 4.2.1.55 | MetaCyc_GI07_448_MONOMER | -
citrate hydro-lyase (cis-aconitate-forming) | H2O + cis-aconitate(3-) ⇌ citrate | intracellular | 4.2.1.3, 4.2.1.4 | - | -

Genes: SPT_1145, MetaCyc_GI07_1115_MONOMER, SPT_2039, MetaCyc_GI07_1985_MONOMER, SPT_1111, SPT_0460, SPT_0462, SPT_0463, SPT_0464, SPT_0616, MetaCyc_GI07_607_MONOMER, SPT_1376, MetaCyc_GI07_1341_MONOMER, SPT_0999, SPT_0087, SPT_0089, MetaCyc_GI07_975_MONOMER, SPT_0299, SPT_0498, SPT_1187, SPT_1188, SPT_1189, SPT_1190, SPT_1302, MetaCyc_GI07_448_MONOMER, MetaCyc_GI07_984_MONOMER